Fluorobenzoate degradation in an organism or community that the file does not name
Subsystem of HOT1A3_Union_nogap_model_SEED_model (wosnat/HOT1A3-model), a genome-scale metabolic model of an organism or community that the file does not name. It holds 5 reactions and 6 genes.
The model file names no subsystems; reactions are grouped by the subsystem or pathway that their identifiers have in BiGG, VMH, KEGG or MetaCyc, so a group may be only a fragment of its pathway.

reaction | equation | compartment | EC | gene rule | PMID
rxn07908_c0: 5-fluoromuconolactone lactonohydrolase | H2O + 5-Fluoromuconolactone ⇌ 2 H+ + F- + Maleylacetate | cytosol_0 | 3.1.1.45 | ACZ81_RS14190 | -
rxn07909_c0: 4-fluoromuconolactone lactonohydrolase | H2O + 4-Fluoromuconolactone ⇌ 2 H+ + F- + Maleylacetate | cytosol_0 | 3.1.1.45 | ACZ81_RS14190 | -
rxn12154_c0: nitrile glutathione R transferase | GSH + R-CN ⇌ H+ + HCN + R-S-Glutathione | cytosol_0 | 1.14.13.50, 2.5.1.18, 2.7.1.59 | ACZ81_RS04190 or ACZ81_RS14980 | -
rxn07894_c0: rxn07894 | NAD + 4-Fluorocyclohexadiene-cis,cis-1,2-diol ⇌ NADH + H+ + 4-Fluorocatechol | cytosol_0 | 1.3.1.- | ACZ81_RS16325 or ACZ81_RS19190 or ACZ81_RS06825 | -
rxn07593_c0: bromoxynil,NADPH:oxygen oxidoreductase | 2 NADPH + O2 + 3 H+ + Bromoxynil → H2O + 2 NADP + HCN + 2,6-Dibromohydroquinone | cytosol_0 | 1.14.13.50, 2.7.1.59, 3.2.1.14 | ACZ81_RS04190 | -